Vitamin B6 metabolism in Candidatus Kinetoplastibacterium crithidii TCC036E
Subsystem of Path2Models BMID000000142795, a genome-scale metabolic model of Candidatus Kinetoplastibacterium crithidii TCC036E. It holds 8 reactions and 4 genes.
The model assigns no subsystems; reactions are grouped by the KEGG pathway of their KEGG reaction, so a group may be only a fragment of its pathway. Arrows are two-way because the pipeline did not curate directions.

reaction | equation | compartment | EC | gene rule | PMID
MNXR14875_i: Pyridoxamine:oxygen oxidoreductase (deaminating) | H2O + dioxygen + pyridoxaminium(1+) <-> NH4(+) + hydrogen peroxide + pyridoxal | intracellular | 1.4.3.5 | CDEE_0868 | -
MNXR4532_i: Pyridoxamine-5'-phosphate:oxygen oxidoreductase (deaminating) | H2O + pyridoxamine 5'-phosphate(1-) + dioxygen <-> NH4(+) + pyridoxal 5'-phosphate + hydrogen peroxide | intracellular | 1.4.3.5 | CDEE_0868 | -
MNXR4138_i: Pyridoxine 5-phosphate:oxygen oxidoreductase | dioxygen + pyridoxine 5'-phosphate(2-) <-> pyridoxal 5'-phosphate + hydrogen peroxide | intracellular | 1.4.3.5 | CDEE_0868 | -
MNXR4540_i: Pyridoxine:oxygen oxidoreductase (deaminating) | dioxygen + pyridoxine <-> hydrogen peroxide + pyridoxal | intracellular | 1.1.3.12, 1.4.3.5 | CDEE_0868 | -
MNXR6914_i: Pyridoxine:NADP+ 4-oxidoreductase | H(+) + pyridoxal + NADPH <-> pyridoxine + NADP(+) | intracellular | 1.1.1.65 | CDEE_0868 | -
MNXR56517_i: NAD-dependent threonine 4-phosphate dehydrogenase | 2 H(+) + NADH(2-) + (2S)-2-amino-3-oxo-4-(phosphonatooxy)butanoate <-> 4-(phosphonooxy)-L-threonine + NAD(+) | intracellular | 1.1.1.262 | CDEE_0643 | -
MNXR32039_i: O-Phospho-4-hydroxy-L-threonine:2-oxoglutarate aminotransferase | 2-oxoglutarate + 4-(phosphonooxy)-L-threonine <-> (R)-3-hydroxy-2-oxo-4-(phosphonatoooxy)butanoate + L-glutamate | intracellular | 2.6.1.52 | CDEE_0716 | -
MNXR8716_i: pyridoxine 5'-phosphate synthase | H(+) + 2 H2O + pyridoxine 5'-phosphate(2-) + phosphate <-> 3-ammonio-2-oxopropyl phosphate(1-) + 1-deoxy-D-xylulose 5-phosphate(2-) | intracellular | 2.6.99.2 | CDEE_0412 | -